Pathway: Porphyrin metabolism - Staphylococcus aureus subsp. aureus Mu3 (MRSA/hetero-VISA)
KEGG pathway saw00860
Organism: Staphylococcus aureus subsp. aureus Mu3 (MRSA/hetero-VISA) (Prokaryotes > Bacteria > Bacilli > Staphylococcus)
The steps and any description are KEGG's general ones. This genome's genes are matched to them by orthology.
Class: Metabolism > Metabolism of cofactors and vitamins

[Heme biosynthesis, bacteria, glutamyl-tRNA => coproporphyrin III => heme (module M00926, complete in this genome)]
1) L-Glutamyl-tRNA(Glu) => (S)-4-Amino-5-oxopentanoate. L-Glutamyl-tRNA(Glu) + NADPH + H+ <=> (S)-4-Amino-5-oxopentanoate + tRNA(Glu) + NADP+ (R04109, EC 1.2.1.70). Catalysed by glutamyl-tRNA reductase: hemA (SAHV_1659).
2) (S)-4-Amino-5-oxopentanoate => 5-Aminolevulinate. 5-Aminolevulinate <=> (S)-4-Amino-5-oxopentanoate (R02272, EC 5.4.3.8). Catalysed by glutamate-1-semialdehyde 2,1-aminomutase: hemL (SAHV_1654), gsaB (SAHV_1849).
3) 5-Aminolevulinate => Porphobilinogen. 2 5-Aminolevulinate <=> Porphobilinogen + 2 H2O (R00036, EC 4.2.1.24). Catalysed by porphobilinogen synthase: hemB (SAHV_1655).
4) Porphobilinogen => Hydroxymethylbilane. 4 Porphobilinogen + H2O <=> Hydroxymethylbilane + 4 Ammonia (R00084, EC 2.5.1.61). Catalysed by hydroxymethylbilane synthase: hemC (SAHV_1657).
5) Hydroxymethylbilane => Uroporphyrinogen III. Hydroxymethylbilane <=> Uroporphyrinogen III + H2O (R03165, EC 4.2.1.75). Catalysed by uroporphyrinogen-III synthase: hemD (SAHV_1656).
6) Uroporphyrinogen III => Coproporphyrinogen III. Uroporphyrinogen III <=> Coproporphyrinogen III + 4 CO2 (R03197, EC 4.1.1.37). Catalysed by uroporphyrinogen decarboxylase: hemE (SAHV_1819).
7) Coproporphyrinogen III => Coproporphyrin III. Coproporphyrinogen III + 3 Oxygen <=> Coproporphyrin III + 3 Hydrogen peroxide (R04178, EC 1.3.3.15). Catalysed by protoporphyrinogen/coproporphyrinogen III oxidase: hemY (SAHV_1817).
8) Coproporphyrin III => Fe-coproporphyrin III. Fe-coproporphyrin III + 2 H+ <=> Coproporphyrin III + Fe2+ (R11329, EC 4.99.1.9). Catalysed by protoporphyrin/coproporphyrin ferrochelatase: hemH (SAHV_1818).
9) Fe-coproporphyrin III => Heme. Fe-coproporphyrin III + 2 Hydrogen peroxide <=> Heme + 2 CO2 + 4 H2O (R11522, EC 1.3.98.5). Catalysed by hydrogen peroxide-dependent heme synthase: SAHV_0585.

[Heme biosynthesis, plants and bacteria, glutamate => heme (module M00121, partly present)]
1) L-Glutamate => L-Glutamyl-tRNA(Glu). Reaction R05578. No gene is listed for this step.
2) L-Glutamyl-tRNA(Glu) => (S)-4-Amino-5-oxopentanoate. Reaction R04109 (hemA), as in step 1 of module M00926.
3) (S)-4-Amino-5-oxopentanoate => 5-Aminolevulinate. Reaction R02272 (hemL, gsaB), as in step 2 of module M00926.
4) 5-Aminolevulinate => Porphobilinogen. Reaction R00036 (hemB), as in step 3 of module M00926.
5) Porphobilinogen => Hydroxymethylbilane. Reaction R00084 (hemC), as in step 4 of module M00926.
6) Hydroxymethylbilane => Uroporphyrinogen III. Reaction R03165 (hemD), as in step 5 of module M00926.
7) Uroporphyrinogen III => Coproporphyrinogen III. Reaction R03197 (hemE), as in step 6 of module M00926.
8) Coproporphyrinogen III => Protoporphyrinogen IX. Reaction R03220 or R06895. No gene is listed for this step.
9) Protoporphyrinogen IX => Protoporphyrin. Protoporphyrinogen IX + 3 Oxygen <=> Protoporphyrin + 3 Hydrogen peroxide (R03222, EC 1.3.3.4). Catalysed by protoporphyrinogen/coproporphyrinogen III oxidase: hemY.
10) Protoporphyrin => Heme. Protoporphyrin + Fe2+ <=> Heme + 2 H+ (R00310, EC 4.98.1.1). Catalysed by protoporphyrin/coproporphyrin ferrochelatase: hemH.

[Siroheme biosynthesis, glutamyl-tRNA => siroheme (module M00846, partly present)]
1) L-Glutamyl-tRNA(Glu) => (S)-4-Amino-5-oxopentanoate. Reaction R04109 (hemA), as in step 1 of module M00926.
2) (S)-4-Amino-5-oxopentanoate => 5-Aminolevulinate. Reaction R02272 (hemL, gsaB), as in step 2 of module M00926.
3) 5-Aminolevulinate => Porphobilinogen. Reaction R00036 (hemB), as in step 3 of module M00926.
4) Porphobilinogen => Hydroxymethylbilane. Reaction R00084 (hemC), as in step 4 of module M00926.
5) Hydroxymethylbilane => Uroporphyrinogen III. Reaction R03165 (hemD), as in step 5 of module M00926.
6) Uroporphyrinogen III => Precorrin 2. 2 S-Adenosyl-L-methionine + Uroporphyrinogen III <=> 2 S-Adenosyl-L-homocysteine + Precorrin 2 (R03194, EC 2.1.1.107). Catalysed by uroporphyrin-III C-methyltransferase: nasF (SAHV_2382).
7) Precorrin 2 => Sirohydrochlorin. Precorrin 2 + NAD+ <=> Sirohydrochlorin + NADH + H+ (R03947, EC 1.3.1.76). Catalysed by precorrin-2 dehydrogenase: SAHV_2603.
8) Sirohydrochlorin => Siroheme. Reaction R02864. No gene is listed for this step.

[Further reactions]
- Uroporphyrinogen I => Coproporphyrinogen I. Uroporphyrinogen I <=> Coproporphyrinogen I + 4 CO2 (R04972, EC 4.1.1.37). Catalysed by uroporphyrinogen decarboxylase: hemE.
- Heme => Heme O. Heme + H2O + trans,trans-Farnesyl diphosphate <=> Heme O + Diphosphate (R07411, EC 2.5.1.141). Catalysed by heme o synthase: ctaB (SAHV_1108).
- Heme O => Heme A. Heme O + H2O + 2 Acceptor <=> Heme A + 2 Reduced acceptor (R07412, EC 1.17.99.9). Catalysed by heme a synthase: SAHV_1107.
- Heme => 5-Oxo-delta-bilirubin + Fe2+. Heme + 5 Reduced acceptor + 4 Oxygen <=> 5-Oxo-delta-bilirubin + Fe2+ + Formaldehyde + 5 Acceptor + 4 H2O (R10468, EC 1.14.99.48). Catalysed by heme oxygenase (staphylobilin-producing): SAHV_0164, SAHV_1127.

[Compounds on the reference map, across all species]
L-Glutamate; Heme; Glycine; L-Threonine; Cobamide coenzyme; 5-Aminolevulinate; Bilirubin; Biliverdin; Cytochrome c; Cob(II)alamin; Siroheme; Cob(I)alamin; Porphobilinogen; Aquacob(III)alamin; Hydroxymethylbilane; Uroporphyrinogen III; Protoporphyrinogen IX; Hemoglobin; Chlorophyllide; Protoporphyrin; Precorrin 2; Uroporphyrin III; 4,5-Dioxopentanoate; Cyanocobalamin; Protochlorophyllide; L-Glutamyl-tRNA(Glu); Transferrin[Fe(II)]2; Dimethylbenzimidazole; Transferrin[Fe(III)]2; (R)-1-Aminopropan-2-ol; Coproporphyrinogen III; Magnesium protoporphyrin; (S)-4-Amino-5-oxopentanoate; D-1-Aminopropan-2-ol O-phosphate; Magnesium protoporphyrin monomethyl ester; N1-(5-Phospho-alpha-D-ribosyl)-5,6-dimethylbenzimidazole; Chlorophyll a; Chlorophyll b; Uroporphyrinogen I; Uroporphyrin I; Coproporphyrinogen I; Coproporphyrin I; Coproporphyrin III; Precorrin 3A; Cobyrinate; Cobinamide; alpha-Ribazole; Coenzyme F430; Sirohydrochlorin; Apoferritin; Apotransferrin; Oxyhemoglobin; Myoglobin; Cytochrome a; Catalase; Peroxidase; (3Z)-Phycocyanobilin; Bilirubin beta-diglucuronide; L-Urobilinogen; I-Urobilinogen; D-Urobilinogen; L-Urobilin; Urobilin; D-Urobilin; Pheophytin a; Bacteriopheophytin; (3Z)-Phycoerythrobilin; (3Z)-Phytochromobilin; Precorrin 6Y; Precorrin 6X; Hydrogenobyrinate; Precorrin 3B; Precorrin 4; Precorrin 8X; Precorrin 5; Hydrogenobyrinate a,c diamide; Cob(II)yrinate a,c diamide; Cob(I)yrinate a,c diamide; Adenosyl cobyrinate a,c diamide; Adenosyl cobyrinate hexaamide; Adenosyl cobinamide; Adenosyl cobinamide phosphate; Adenosine-GDP-cobinamide; Bacteriochlorophyll a; Bacteriochlorophyll b; Cobalt-sirohydrochlorin; Cobalt-precorrin 3; Cobalt-precorrin 4; Cobalt-precorrin 6; Cobalt-dihydro-precorrin 6; Cobalt-precorrin 8; 15,16-Dihydrobiliverdin; 13(1)-Hydroxy-magnesium-protoporphyrin IX 13-monomethyl ester; 13(1)-Oxo-magnesium-protoporphyrin IX 13-monomethyl ester; Divinylprotochlorophyllide; Divinyl chlorophyllide a; Divinylchlorophyll a; Zn-Bacteriochlorophyll a; L-Threonine O-3-phosphate; Fe2+; Fe3+; Heme A; Heme O; Cobalt-precorrin 5A; Cobalt-precorrin 5B; Cobalt-precorrin 7; 7(1)-Hydroxychlorophyllide a; Chlorophyllide b; Cobalt-factor III; Pheophorbide a; Red chlorophyll catabolite; Pyropheophorbide a; Primary fluorescent chlorophyll catabolite; 7(1)-Hydroxychlorophyll a; 3-Vinylbacteriochlorophyllide a; 3-Hydroxyethylbacteriochlorophyllide a; 3-Hydroxyethylchlorophyllide a; Bacteriochlorophyllide a; Bacteriochlorophyllide b; 8-Ethyl-12-methyl-3-vinylbacteriochlorophyllide d; Bacteriochlorophyllide d; Bacteriochlorophyllide c; Bacteriochlorophyll d; Bacteriochlorophyll c

[Modules complete in this genome]
- Heme biosynthesis, bacteria, glutamyl-tRNA => coproporphyrin III => heme (M00926)
